Glycerophospholipid metabolism in Salmonella enterica subsp enterica serovar Enteritidis str 648900 1 16 (part 2 of 2)
Subsystem of AGORA2 Salmonella enterica subsp enterica serovar Enteritidis str 648900 1 16, a genome-scale metabolic model of Salmonella enterica subsp enterica serovar Enteritidis str 648900 1 16, version 2.01. It holds 202 reactions and 66 genes.

103. anteisoheptadecanoyl-phosphatidylserine decarboxylase, EC 4.1.1.65
   H+ + Phosphatidylserine (14-methyl-hexadecanoyl, anteiso-C17) → CO2 + Phosphatidylethanolamine (14-methyl-hexadecanoyl, anteiso-C17)  (cytosol)
   Genes: SEEE0116_RS36155

104. isotetradecanoyl-glycerol-3-phosphate O-acyltransferase, EC 2.3.1.15
   Glycerol 3-phosphate + H+ + fa1coa,Iso-C14:0 CoA Isotetradecanoyl-CoA → 1-isotetradecanoyl-sn-glycerol 3-phosphate (12-methyl-tridecanoyl, iso-C14) + CoA  (cytosol)
   Genes: (SEEE0116_RS35625 or WP_001272784.1) or (SEEE0116_RS46100 and SEEE0116_RS27715)

105. isotetradecanoyl-1-acylglycerol-3-phosphate O-acyltransferase, EC 2.3.1.51
   1-isotetradecanoyl-sn-glycerol 3-phosphate (12-methyl-tridecanoyl, iso-C14) + fa1coa,Iso-C14:0 CoA Isotetradecanoyl-CoA → CoA + H+ + 1,2-diisotetradecanoyl-sn-glycerol 3-phosphate (12-methyl-tridecanoyl, iso-C14)  (cytosol)
   Genes: WP_000965730.1 or SEEE0116_RS45935

106. isotetradecanoyl-phosphatidate cytidylyltransferase, EC 2.7.7.41
   CTP + H+ + 1,2-diisotetradecanoyl-sn-glycerol 3-phosphate (12-methyl-tridecanoyl, iso-C14) → CDP-1,2-diisotetradecanoylglycerol (12-methyl-tridecanoyl, iso-C14) + Diphosphate  (cytosol)
   Genes: WP_000922422.1 or SEEE0116_RS30315

107. isotetradecanoyl-CDPdiacylglycerolsn-glycerol-3-phosphate 3-phosphatidyltransferase, EC 2.7.8.5
   CDP-1,2-diisotetradecanoylglycerol (12-methyl-tridecanoyl, iso-C14) + Glycerol 3-phosphate → CMP + H+ + Phosphatidylglycerophosphate (12-methyltridecanoyl, iso-C14)  (cytosol)
   Genes: WP_001160192.1 or SEEE0116_RS26525

108. isotetradecanoyl-Phosphatidylglycerophosphate phosphohydrolase, EC 3.1.3.27
   H2O + Phosphatidylglycerophosphate (12-methyltridecanoyl, iso-C14) → Phosphatidylglycerol (12-methyltridecanoyl, iso-C14) + phosphate  (cytosol)
   Genes: (SEEE0116_RS31215 or WP_000154063.1) or (SEEE0116_RS28795 or WP_000948651.1)

109. isotetradecanoyl-CDPdiacylglycerol-serine O-phosphatidyltransferase, EC 2.7.8.8
   CDP-1,2-diisotetradecanoylglycerol (12-methyl-tridecanoyl, iso-C14) + L-serine → CMP + H+ + Phosphatidylserine (12-methyl-tridecanoyl, iso-C14)  (cytosol)
   Genes: SEEE0116_RS26010

110. isotetradecanoyl-phosphatidylserine decarboxylase, EC 4.1.1.65
   H+ + Phosphatidylserine (12-methyl-tridecanoyl, iso-C14) → CO2 + Phosphatidylethanolamine (12-methyl-tridecanoyl, iso-C14)  (cytosol)
   Genes: SEEE0116_RS36155

111. isopentadecanoyl-glycerol-3-phosphate O-acyltransferase, EC 2.3.1.15
   Glycerol 3-phosphate + H+ + fa3coa,Iso-C15:0 CoA Isopentadecanoyl-CoA → 1-isopentadecanoyl-sn-glycerol 3-phosphate (13-methyl-tetradecanoyl, iso-C15) + CoA  (cytosol)
   Genes: (WP_001272784.1 or SEEE0116_RS35625) or (SEEE0116_RS46100 and SEEE0116_RS27715)

112. isopentadecanoyl-1-acylglycerol-3-phosphate O-acyltransferase, EC 2.3.1.51
   1-isopentadecanoyl-sn-glycerol 3-phosphate (13-methyl-tetradecanoyl, iso-C15) + fa3coa,Iso-C15:0 CoA Isopentadecanoyl-CoA → CoA + H+ + 1,2-diisopentadecanoyl-sn-glycerol 3-phosphate (13-methyl-tetradecanoyl, iso-C15)  (cytosol)
   Genes: SEEE0116_RS45935 or WP_000965730.1

113. isopentadecanoyl-phosphatidate cytidylyltransferase, EC 2.7.7.41
   CTP + H+ + 1,2-diisopentadecanoyl-sn-glycerol 3-phosphate (13-methyl-tetradecanoyl, iso-C15) → CDP-1,2-diisopentadecanoylglycerol (13-methyl-tetradecanoyl, iso-C15) + Diphosphate  (cytosol)
   Genes: WP_000922422.1 or SEEE0116_RS30315

114. isopentadecanoyl-CDPdiacylglycerolsn-glycerol-3-phosphate 3-phosphatidyltransferase, EC 2.7.8.5
   CDP-1,2-diisopentadecanoylglycerol (13-methyl-tetradecanoyl, iso-C15) + Glycerol 3-phosphate → CMP + H+ + Phosphatidylglycerophosphate (13-methyltetradecanoyl, iso-C15)  (cytosol)
   Genes: SEEE0116_RS26525 or WP_001160192.1

115. isopentadecanoyl-Phosphatidylglycerophosphate phosphohydrolase, EC 3.1.3.27
   H2O + Phosphatidylglycerophosphate (13-methyltetradecanoyl, iso-C15) → Phosphatidylglycerol (13-methyltetradecanoyl, iso-C15) + phosphate  (cytosol)
   Genes: (SEEE0116_RS31215 or WP_000154063.1) or (SEEE0116_RS28795 or WP_000948651.1)

116. isopentadecanoyl-CDPdiacylglycerol-serine O-phosphatidyltransferase, EC 2.7.8.8
   CDP-1,2-diisopentadecanoylglycerol (13-methyl-tetradecanoyl, iso-C15) + L-serine → CMP + H+ + Phosphatidylserine (13-methyl-tetradecanoyl, iso-C15)  (cytosol)
   Genes: SEEE0116_RS26010

117. isopentadecanoyl-phosphatidylserine decarboxylase, EC 4.1.1.65
   H+ + Phosphatidylserine (13-methyl-tetradecanoyl, iso-C15) → CO2 + Phosphatidylethanolamine (13-methyl-tetradecanoyl, iso-C15)  (cytosol)
   Genes: SEEE0116_RS36155

118. isohexadecanoyl-glycerol-3-phosphate O-acyltransferase, EC 2.3.1.15
   Glycerol 3-phosphate + H+ + fa6coa,Iso-C16:0 CoA Isohexadecanoyl-CoA → 1-isohexadecanoyl-sn-glycerol 3-phosphate (14-methyl-pentadecanoyl, iso-C16) + CoA  (cytosol)
   Genes: (WP_001272784.1 or SEEE0116_RS35625) or (SEEE0116_RS27715 and SEEE0116_RS46100)

119. isohexadecanoyl-1-acylglycerol-3-phosphate O-acyltransferase, EC 2.3.1.51
   1-isohexadecanoyl-sn-glycerol 3-phosphate (14-methyl-pentadecanoyl, iso-C16) + fa6coa,Iso-C16:0 CoA Isohexadecanoyl-CoA → CoA + H+ + 1,2-diisohexadecanoyl-sn-glycerol 3-phosphate (14-methyl-pentadecanoyl, iso-C16)  (cytosol)
   Genes: SEEE0116_RS45935 or WP_000965730.1

120. isohexadecanoyl-phosphatidate cytidylyltransferase, EC 2.7.7.41
   CTP + H+ + 1,2-diisohexadecanoyl-sn-glycerol 3-phosphate (14-methyl-pentadecanoyl, iso-C16) → CDP-1,2-diisohexadecanoylglycerol (14-methyl-pentadecanoyl, iso-C16) + Diphosphate  (cytosol)
   Genes: SEEE0116_RS30315 or WP_000922422.1

121. isohexadecanoyl-CDPdiacylglycerolsn-glycerol-3-phosphate 3-phosphatidyltransferase, EC 2.7.8.5
   CDP-1,2-diisohexadecanoylglycerol (14-methyl-pentadecanoyl, iso-C16) + Glycerol 3-phosphate → CMP + H+ + Phosphatidylglycerophosphate (14-methylpentadecanoyl, iso-C16)  (cytosol)
   Genes: SEEE0116_RS26525 or WP_001160192.1

122. isohexadecanoyl-Phosphatidylglycerophosphate phosphohydrolase, EC 3.1.3.27
   H2O + Phosphatidylglycerophosphate (14-methylpentadecanoyl, iso-C16) → Phosphatidylglycerol (14-methylpentadecanoyl, iso-C16) + phosphate  (cytosol)
   Genes: (WP_000154063.1 or SEEE0116_RS31215) or (SEEE0116_RS28795 or WP_000948651.1)

123. isohexadecanoyl-CDPdiacylglycerol-serine O-phosphatidyltransferase, EC 2.7.8.8
   CDP-1,2-diisohexadecanoylglycerol (14-methyl-pentadecanoyl, iso-C16) + L-serine → CMP + H+ + Phosphatidylserine (14-methyl-pentadecanoyl, iso-C16)  (cytosol)
   Genes: SEEE0116_RS26010

124. isohexadecanoyl-phosphatidylserine decarboxylase, EC 4.1.1.65
   H+ + Phosphatidylserine (14-methyl-pentadecanoyl, iso-C16) → CO2 + Phosphatidylethanolamine (14-methyl-pentadecanoyl, iso-C16)  (cytosol)
   Genes: SEEE0116_RS36155

125. isoheptadecanoyl-glycerol-3-phosphate O-acyltransferase, EC 2.3.1.15
   Glycerol 3-phosphate + fa11coa, Iso-C17:0 CoA Isoheptadecanoyl-CoA → 1-isoheptadecanoyl-sn-glycerol 3-phosphate (15-methyl-hexadecanoyl, iso-C17) + CoA  (cytosol)
   Genes: (SEEE0116_RS35625 or WP_001272784.1) or (SEEE0116_RS27715 and SEEE0116_RS46100)

126. isoheptadecanoyl-1-acylglycerol-3-phosphate O-acyltransferase, EC 2.3.1.51
   1-isoheptadecanoyl-sn-glycerol 3-phosphate (15-methyl-hexadecanoyl, iso-C17) + fa11coa, Iso-C17:0 CoA Isoheptadecanoyl-CoA → CoA + 1,2-diisoheptadecanoyl-sn-glycerol 3-phosphate (15-methyl-hexadecanoyl, iso-C17)  (cytosol)
   Genes: SEEE0116_RS45935 or WP_000965730.1

127. isoheptadecanoyl-phosphatidate cytidylyltransferase, EC 2.7.7.41
   CTP + H+ + 1,2-diisoheptadecanoyl-sn-glycerol 3-phosphate (15-methyl-hexadecanoyl, iso-C17) → CDP-1,2-diisoheptadecanoylglycerol (15-methyl-hexadecanoyl, iso-C17) + Diphosphate  (cytosol)
   Genes: WP_000922422.1 or SEEE0116_RS30315

128. isoheptadecanoyl-CDPdiacylglycerolsn-glycerol-3-phosphate 3-phosphatidyltransferase, EC 2.7.8.5
   CDP-1,2-diisoheptadecanoylglycerol (15-methyl-hexadecanoyl, iso-C17) + Glycerol 3-phosphate → CMP + H+ + Phosphatidylglycerophosphate (15-methyl-hexadecanoyl, iso-C17)  (cytosol)
   Genes: WP_001160192.1 or SEEE0116_RS26525

129. isoheptadecanoyl-Phosphatidylglycerophosphate phosphohydrolase, EC 3.1.3.27
   H2O + Phosphatidylglycerophosphate (15-methyl-hexadecanoyl, iso-C17) → Phosphatidylglycerol (15-methyl-hexadecanoyl, iso-C17) + phosphate  (cytosol)
   Genes: (WP_000154063.1 or SEEE0116_RS31215) or (WP_000948651.1 or SEEE0116_RS28795)

130. isoheptadecanoyl-CDPdiacylglycerol-serine O-phosphatidyltransferase, EC 2.7.8.8
   CDP-1,2-diisoheptadecanoylglycerol (15-methyl-hexadecanoyl, iso-C17) + L-serine → CMP + H+ + Phosphatidylserine (15-methyl-hexadecanoyl, iso-C17)  (cytosol)
   Genes: SEEE0116_RS26010

131. isoheptadecanoyl-phosphatidylserine decarboxylase, EC 4.1.1.65
   H+ + Phosphatidylserine (15-methyl-hexadecanoyl, iso-C17) → CO2 + Phosphatidylethanolamine (15-methyl-hexadecanoyl, iso-C17)  (cytosol)
   Genes: SEEE0116_RS36155

132. Glycerol-3-Phosphate Dehydrogenase (NAD), EC 1.1.1.94
   Glycerol 3-phosphate + NAD+ ⇌ Dihydroxyacetone phosphate + H+ + NADH  (cytosol)
   Genes: SEEE0116_RS38585 or SEEE0116_RS38585

133. Alkaline Phosphatase, EC 3.1.3.1
   Dihydroxyacetone phosphate + H2O → glycerone + phosphate  (cytosol)
   Genes: WP_000985570.1 or WP_000217902.1

134. Acyl-CoA:glycerone-phosphate O-acyltransferase
   Acyl coenzyme A + Dihydroxyacetone phosphate ⇌ 1-acylglycerone 3-phosphate(2-) + CoA + H+  (cytosol)
   Genes: SEEE0116_RS35455 or WP_001122767.1

135. glycerol-3-phosphate dehydrogenase (NADP), EC 1.1.1.94
   Glycerol 3-phosphate + NADP+ → Dihydroxyacetone phosphate + H+ + NADPH  (cytosol)
   Genes: SEEE0116_RS38585 or SEEE0116_RS38585

136. glycerol-3-phosphate dehydrogenase (ubiquinone-8), EC 1.1.99.5
   Glycerol 3-phosphate + Ubiquinone-8 → Dihydroxyacetone phosphate + Ubiquinol-8  (cytosol)
   Genes: WP_000448179.1

137. glycerol-3-phosphate dehydrogenase (menaquinone-8), EC 1.1.99.5
   Glycerol 3-phosphate + Menaquinone 8 → Dihydroxyacetone phosphate + Menaquinol 8  (cytosol)
   Genes: SEEE0116_RS41780 or (SEEE0116_RS43225 and (WP_000667146.1 or SEEE0116_RS43230))

138. glycerol-3-phosphate dehydrogenase (demethylmenaquinone-8), EC 1.1.99.5
   2-Demethylmenaquinone 8 + Glycerol 3-phosphate → 2-Demethylmenaquinol 8 + Dihydroxyacetone phosphate  (cytosol)
   Genes: SEEE0116_RS41780 or ((SEEE0116_RS43230 or WP_000667146.1) and SEEE0116_RS43225)

139. glycerol 3 phosphate dehydrogenase FAD irreversible
   FAD + Glycerol 3-phosphate → Dihydroxyacetone phosphate + FADH2  (cytosol)
   Genes: (WP_000667146.1 or SEEE0116_RS43230) or SEEE0116_RS41780 or SEEE0116_RS43225 or WP_000448179.1

140. Phosphatidylserine syntase (n-C14:0), EC 2.7.8.8
   CDP-1,2-ditetradecanoylglycerol + L-serine → CMP + H+ + phosphatidylserine (ditetradecanoyl, n-C14:0)  (cytosol)
   Genes: SEEE0116_RS26010

141. Phosphatidylserine decarboxylase (n-C14:0), EC 4.1.1.65
   H+ + phosphatidylserine (ditetradecanoyl, n-C14:0) → CO2 + phosphatidylethanolamine (ditetradecanoyl, n-C14:0)  (cytosol)
   Genes: SEEE0116_RS36155

142. N-Acyl-L-amino-acid amidohydrolase
   N-Acyl-L-amino acid + H2O ⇌ R total + H+ + L-2-Amino acid  (cytosol)
   Genes: WP_001277825.1

143. 6-carboxyhexanoate-CoA ligase, EC 6.2.1.14
   ATP + CoA + Pimelate → AMP + Pimeloyl-CoA + Diphosphate  (cytosol)

144. diacylglycerol kinase (n-C12:0), EC 2.7.1.107
   1,2-Diacyl-sn-glycerol (didodecanoyl, n-C12:0) + ATP → ADP + H+ + 1,2-didodecanoyl-sn-glycerol 3-phosphate  (cytosol)
   Genes: WP_000002900.1 or SEEE0116_RS35630

145. diacylglycerol kinase (n-C14:0), EC 2.7.1.107
   1,2-Diacyl-sn-glycerol (ditetradecanoyl, n-C14:0) + ATP → ADP + H+ + 1,2-ditetradecanoyl-sn-glycerol 3-phosphate  (cytosol)
   Genes: WP_000002900.1 or SEEE0116_RS35630

146. diacylglycerol kinase (n-C14:1), EC 2.7.1.107
   1,2-Diacyl-sn-glycerol (ditetradec-7-enoyl, n-C14:1) + ATP → ADP + H+ + 1,2-ditetradec-7-enoyl-sn-glycerol 3-phosphate  (cytosol)
   Genes: SEEE0116_RS35630 or WP_000002900.1

147. diacylglycerol kinase (n-C16:0), EC 2.7.1.107
   1,2-Diacyl-sn-glycerol (dihexadecanoyl, n-C16:0) + ATP → ADP + H+ + 1,2-dihexadecanoyl-sn-glycerol 3-phosphate  (cytosol)
   Genes: SEEE0116_RS35630 or WP_000002900.1

148. diacylglycerol kinase (n-C16:1), EC 2.7.1.107
   1,2-Diacyl-sn-glycerol (dihexadec-9-enoyl, n-C16:1) + ATP → ADP + H+ + 1,2-dihexadec-9-enoyl-sn-glycerol 3-phosphate  (cytosol)
   Genes: SEEE0116_RS35630 or WP_000002900.1

149. diacylglycerol kinase (n-C18:0), EC 2.7.1.107
   1,2-Diacyl-sn-glycerol (dioctadecanoyl, n-C18:0) + ATP → ADP + H+ + 1,2-dioctadecanoyl-sn-glycerol 3-phosphate  (cytosol)
   Genes: WP_000002900.1 or SEEE0116_RS35630

150. diacylglycerol kinase (n-C18:1), EC 2.7.1.107
   1,2-Diacyl-sn-glycerol (dioctadec-11-enoyl, n-C18:1) + ATP → ADP + H+ + 1,2-dioctadec-11-enoyl-sn-glycerol 3-phosphate  (cytosol)
   Genes: SEEE0116_RS35630 or WP_000002900.1

151. Ethanolamine-Phosphate Cytidylyltransferase, EC 2.7.7.14
   (2-Aminoethyl)phosphonate + CTP + H+ → CMP-2-aminoethylphosphonate + Diphosphate  (cytosol)
   Genes: SEEE0116_RS34825

152. Glycerophosphodiester Phosphodiesterase (Glycerophosphocholine), EC 3.1.4.2, 3.1.4.46
   sn-Glycero-3-phosphocholine + H2O → Choline + Glycerol 3-phosphate + H+  (cytosol)
   Genes: (SEEE0116_RS41910 or WP_000858952.1 or WP_000073555.1) or SEEE0116_RS43215

153. Choline dehydrogenase (NADP)
   Choline + NADP+ ⇌ betaine aldehyde + H+ + NADPH  (cytosol)
   Genes: SEEE0116_RS44505 or SEEE0116_RS36735 or WP_000152558.1 or WP_000864924.1 or SEEE0116_RS40615 or WP_000645184.1

154. anteisoheptadecanoyl-Diacylglycerol kinase, EC 2.7.1.107
   1,2-Dianteisoheptadecanoyl-sn-glycerol + ATP → ADP + H+ + 1,2-dianteisoheptadecanoyl-sn-glycerol 3-phosphate (14-methyl-hexadecanoyl, anteiso-C17)  (cytosol)
   Genes: SEEE0116_RS35630 or WP_000002900.1

155. anteisopentadecanoyl-Diacylglycerol kinase, EC 2.7.1.107
   1,2-Dianteisopentadecanoyl-sn-glycerol + ATP → ADP + H+ + 1,2-dianteisopentadecanoyl-sn-glycerol 3-phosphate (12-methyl-tetradecanoyl, anteiso-C15)  (cytosol)
   Genes: SEEE0116_RS35630 or WP_000002900.1

156. isoheptadecanoyl-Diacylglycerol kinase, EC 2.7.1.107
   1,2-Diisoheptadecanoyl-sn-glycerol + ATP → ADP + H+ + 1,2-diisoheptadecanoyl-sn-glycerol 3-phosphate (15-methyl-hexadecanoyl, iso-C17)  (cytosol)
   Genes: SEEE0116_RS35630 or WP_000002900.1

157. isohexadecanoyl-Diacylglycerol kinase, EC 2.7.1.107
   1,2-Diisohexadecanoyl-sn-glycerol + ATP → ADP + H+ + 1,2-diisohexadecanoyl-sn-glycerol 3-phosphate (14-methyl-pentadecanoyl, iso-C16)  (cytosol)
   Genes: SEEE0116_RS35630 or WP_000002900.1

158. isopentadecanoyl-Diacylglycerol kinase, EC 2.7.1.107
   1,2-Diisopentadecanoyl-sn-glycerol + ATP → ADP + H+ + 1,2-diisopentadecanoyl-sn-glycerol 3-phosphate (13-methyl-tetradecanoyl, iso-C15)  (cytosol)
   Genes: SEEE0116_RS35630 or WP_000002900.1

159. isotetradecanoyl-Diacylglycerol kinase, EC 2.7.1.107
   1,2-Diisotetradecanoyl-sn-glycerol + ATP → ADP + H+ + 1,2-diisotetradecanoyl-sn-glycerol 3-phosphate (12-methyl-tridecanoyl, iso-C14)  (cytosol)
   Genes: SEEE0116_RS35630 or WP_000002900.1

160. Lysolecithin 2,3-acylmutase
   2-Acyl-Sn-Glycero-3-Phosphocholine ⇌ lysophosphatidylcholine  (cytosol)
   Genes: SEEE0116_RS46505 or WP_000071169.1

161. Lysophospholipase L1 (2-acylglycerophosphoethanolamine, n-C12:0), EC 3.1.1.5
   1-Acyl-sn-glycero-3-phosphoethanolamine (n-C12:0) + H2O → laurate + sn-Glycero-3-phosphoethanolamine + H+  (cytosol)
   Genes: WP_000487682.1 or SEEE0116_RS34225

162. Glycerophosphodiester phosphodiesterase (Glycerophosphoethanolamine), EC 3.1.4.46
   sn-Glycero-3-phosphoethanolamine + H2O → Ethanolamine + Glycerol 3-phosphate + H+  (cytosol)
   Genes: (WP_000073555.1 or SEEE0116_RS41910 or WP_000858952.1) or SEEE0116_RS43215

163. Lysophospholipase L1 (2-acylglycerophosphoethanolamine, n-C14:0), EC 3.1.1.5
   1-Acyl-sn-glycero-3-phosphoethanolamine (n-C14:0) + H2O → sn-Glycero-3-phosphoethanolamine + H+ + tetradecanoate (n-C14:0)  (cytosol)
   Genes: SEEE0116_RS34225 or WP_000487682.1

164. Lysophospholipase L1 (2-acylglycerophosphoethanolamine, n-C14:1), EC 3.1.1.5
   1-Acyl-sn-glycero-3-phosphoethanolamine (n-C14:1) + H2O → sn-Glycero-3-phosphoethanolamine + H+ + tetradecenoate (n-C14:1)  (cytosol)
   Genes: SEEE0116_RS34225 or WP_000487682.1

165. Lysophospholipase L1 (2-acylglycerophosphoethanolamine, n-C16:0), EC 3.1.1.5
   1-Acyl-sn-glycero-3-phosphoethanolamine (n-C16:0) + H2O → sn-Glycero-3-phosphoethanolamine + H+ + Hexadecanoate (n-C16:0)  (cytosol)
   Genes: WP_000487682.1 or SEEE0116_RS34225

166. Lysophospholipase L1 (2-acylglycerophosphoethanolamine, n-C16:1), EC 3.1.1.5
   1-Acyl-sn-glycero-3-phosphoethanolamine (n-C16:1) + H2O → sn-Glycero-3-phosphoethanolamine + H+ + Hexadecenoate (n-C16:1)  (cytosol)
   Genes: WP_000487682.1 or SEEE0116_RS34225

167. Lysophospholipase L1 (2-acylglycerophosphoethanolamine, n-C18:0), EC 3.1.1.5
   1-Acyl-sn-glycero-3-phosphoethanolamine (n-C18:0) + H2O → sn-Glycero-3-phosphoethanolamine + H+ + octadecanoate (n-C18:0)  (cytosol)
   Genes: SEEE0116_RS34225 or WP_000487682.1

168. Lysophospholipase L1 (2-acylglycerophosphoethanolamine, n-C18:1), EC 3.1.1.5
   1-Acyl-sn-glycero-3-phosphoethanolamine (n-C18:1) + H2O → sn-Glycero-3-phosphoethanolamine + H+ + octadecenoate (n-C18:1)  (cytosol)
   Genes: SEEE0116_RS34225 or WP_000487682.1

169. Lysophospholipase L1 (2-acylglycerophosphoglycerol, n-C12:0), EC 3.1.1.5
   1-Acyl-sn-glycero-3-phosphoglycerol (n-C12:0) + H2O → laurate + Glycerophosphoglycerol + H+  (cytosol)
   Genes: WP_000487682.1 or SEEE0116_RS34225

170. Glycerophosphodiester phosphodiesterase (Glycerophosphoglycerol), EC 3.1.4.46
   Glycerophosphoglycerol + H2O → Glycerol 3-phosphate + Glycerol + H+  (cytosol)
   Genes: (WP_000073555.1 or SEEE0116_RS41910 or WP_000858952.1) or SEEE0116_RS43215

171. Lysophospholipase L1 (2-acylglycerophosphoglycerol, n-C14:0), EC 3.1.1.5
   1-Acyl-sn-glycero-3-phosphoglycerol (n-C14:0) + H2O → Glycerophosphoglycerol + H+ + tetradecanoate (n-C14:0)  (cytosol)
   Genes: WP_000487682.1 or SEEE0116_RS34225

172. Lysophospholipase L1 (2-acylglycerophosphoglycerol, n-C14:1), EC 3.1.1.5
   1-Acyl-sn-glycero-3-phosphoglycerol (n-C14:1) + H2O → Glycerophosphoglycerol + H+ + tetradecenoate (n-C14:1)  (cytosol)
   Genes: WP_000487682.1 or SEEE0116_RS34225

173. Lysophospholipase L1 (2-acylglycerophosphoglycerol, n-C16:0), EC 3.1.1.5
   1-Acyl-sn-glycero-3-phosphoglycerol (n-C16:0) + H2O → Glycerophosphoglycerol + H+ + Hexadecanoate (n-C16:0)  (cytosol)
   Genes: WP_000487682.1 or SEEE0116_RS34225

174. Lysophospholipase L1 (2-acylglycerophosphoglycerol, n-C16:1), EC 3.1.1.5
   1-Acyl-sn-glycero-3-phosphoglycerol (n-C16:1) + H2O → Glycerophosphoglycerol + H+ + Hexadecenoate (n-C16:1)  (cytosol)
   Genes: SEEE0116_RS34225 or WP_000487682.1

175. Lysophospholipase L1 (2-acylglycerophosphoglycerol, n-C18:0), EC 3.1.1.5
   1-Acyl-sn-glycero-3-phosphoglycerol (n-C18:0) + H2O → Glycerophosphoglycerol + H+ + octadecanoate (n-C18:0)  (cytosol)
   Genes: WP_000487682.1 or SEEE0116_RS34225

176. Lysophospholipase L1 (2-acylglycerophosphoglycerol, n-C18:1), EC 3.1.1.5
   1-Acyl-sn-glycero-3-phosphoglycerol (n-C18:1) + H2O → Glycerophosphoglycerol + H+ + octadecenoate (n-C18:1)  (cytosol)
   Genes: SEEE0116_RS34225 or WP_000487682.1

177. Lysophospholipase L2 (2-acylglycerophosphotidate, n-C12:0), EC 3.1.1.5
   2-dodecanoyl-sn-glycerol 3-phosphate + H2O → laurate + Glycerol 3-phosphate + 2 H+  (cytosol)
   Genes: WP_000487682.1 or SEEE0116_RS34225

178. Lysophospholipase L2 (2-acylglycerophosphotidate, n-C14:0), EC 3.1.1.5
   2-tetradecanoyl-sn-glycerol 3-phosphate + H2O → Glycerol 3-phosphate + 2 H+ + tetradecanoate (n-C14:0)  (cytosol)
   Genes: SEEE0116_RS34225 or WP_000487682.1

179. Lysophospholipase L2 (2-acylglycerophosphotidate, n-C14:1), EC 3.1.1.5
   2-tetradec-7-enoyl-sn-glycerol 3-phosphate + H2O → Glycerol 3-phosphate + 2 H+ + tetradecenoate (n-C14:1)  (cytosol)
   Genes: SEEE0116_RS34225 or WP_000487682.1

180. Lysophospholipase L2 (2-acylglycerophosphotidate, n-C16:0), EC 3.1.1.5
   2-hexadecanoyl-sn-glycerol 3-phosphate + H2O → Glycerol 3-phosphate + 2 H+ + Hexadecanoate (n-C16:0)  (cytosol)
   Genes: SEEE0116_RS34225 or WP_000487682.1

181. Lysophospholipase L2 (2-acylglycerophosphotidate, n-C16:1), EC 3.1.1.5
   2-hexadec-9-enoyl-sn-glycerol 3-phosphate + H2O → Glycerol 3-phosphate + 2 H+ + Hexadecenoate (n-C16:1)  (cytosol)
   Genes: WP_000487682.1 or SEEE0116_RS34225

182. Lysophospholipase L2 (2-acylglycerophosphotidate, n-C18:0), EC 3.1.1.5
   2-octadecanoyl-sn-glycerol 3-phosphate + H2O → Glycerol 3-phosphate + 2 H+ + octadecanoate (n-C18:0)  (cytosol)
   Genes: SEEE0116_RS34225 or WP_000487682.1

183. Lysophospholipase L2 (2-acylglycerophosphotidate, n-C18:1), EC 3.1.1.5
   2-octadec-11-enoyl-sn-glycerol 3-phosphate + H2O → Glycerol 3-phosphate + 2 H+ + octadecenoate (n-C18:1)  (cytosol)
   Genes: SEEE0116_RS34225 or WP_000487682.1

184. Lysophospholipase L2 (2-acylglycerophosphoethanolamine, n-C12:0), EC 3.1.1.5
   2-Acyl-sn-glycero-3-phosphoethanolamine (n-C12:0) + H2O → laurate + sn-Glycero-3-phosphoethanolamine + H+  (cytosol)
   Genes: WP_000487682.1 or SEEE0116_RS34225

185. Lysophospholipase L2 (2-acylglycerophosphoethanolamine, n-C14:0), EC 3.1.1.5
   2-Acyl-sn-glycero-3-phosphoethanolamine (n-C14:0) + H2O → sn-Glycero-3-phosphoethanolamine + H+ + tetradecanoate (n-C14:0)  (cytosol)
   Genes: SEEE0116_RS34225 or WP_000487682.1

186. Lysophospholipase L2 (2-acylglycerophosphoethanolamine, n-C14:1), EC 3.1.1.5
   2-Acyl-sn-glycero-3-phosphoethanolamine (n-C14:1) + H2O → sn-Glycero-3-phosphoethanolamine + H+ + tetradecenoate (n-C14:1)  (cytosol)
   Genes: SEEE0116_RS34225 or WP_000487682.1

187. Lysophospholipase L2 (2-acylglycerophosphoethanolamine, n-C16:0), EC 3.1.1.5
   2-Acyl-sn-glycero-3-phosphoethanolamine (n-C16:0) + H2O → sn-Glycero-3-phosphoethanolamine + H+ + Hexadecanoate (n-C16:0)  (cytosol)
   Genes: SEEE0116_RS34225 or WP_000487682.1

188. Lysophospholipase L2 (2-acylglycerophosphoethanolamine, n-C16:1), EC 3.1.1.5
   2-Acyl-sn-glycero-3-phosphoethanolamine (n-C16:1) + H2O → sn-Glycero-3-phosphoethanolamine + H+ + Hexadecenoate (n-C16:1)  (cytosol)
   Genes: SEEE0116_RS34225 or WP_000487682.1

189. Lysophospholipase L2 (2-acylglycerophosphoethanolamine, n-C18:0), EC 3.1.1.5
   2-Acyl-sn-glycero-3-phosphoethanolamine (n-C18:0) + H2O → sn-Glycero-3-phosphoethanolamine + H+ + octadecanoate (n-C18:0)  (cytosol)
   Genes: WP_000487682.1 or SEEE0116_RS34225

190. Lysophospholipase L2 (2-acylglycerophosphoethanolamine, n-C18:1), EC 3.1.1.5
   2-Acyl-sn-glycero-3-phosphoethanolamine (n-C18:1) + H2O → sn-Glycero-3-phosphoethanolamine + H+ + octadecenoate (n-C18:1)  (cytosol)
   Genes: SEEE0116_RS34225 or WP_000487682.1

191. Lysophospholipase L2 (2-acylglycerophosphoglycerol, n-C12:0), EC 3.1.1.5
   2-Acyl-sn-glycero-3-phosphoglycerol (n-C12:0) + H2O → laurate + Glycerophosphoglycerol + H+  (cytosol)
   Genes: WP_000487682.1 or SEEE0116_RS34225

192. Lysophospholipase L2 (2-acylglycerophosphoglycerol, n-C14:0), EC 3.1.1.5
   2-Acyl-sn-glycero-3-phosphoglycerol (n-C14:0) + H2O → Glycerophosphoglycerol + H+ + tetradecanoate (n-C14:0)  (cytosol)
   Genes: SEEE0116_RS34225 or WP_000487682.1

193. Lysophospholipase L2 (2-acylglycerophosphoglycerol, n-C14:1), EC 3.1.1.5
   2-Acyl-sn-glycero-3-phosphoglycerol (n-C14:1) + H2O → Glycerophosphoglycerol + H+ + tetradecenoate (n-C14:1)  (cytosol)
   Genes: SEEE0116_RS34225 or WP_000487682.1

194. Lysophospholipase L2 (2-acylglycerophosphoglycerol, n-C16:0), EC 3.1.1.5
   2-Acyl-sn-glycero-3-phosphoglycerol (n-C16:0) + H2O → Glycerophosphoglycerol + H+ + Hexadecanoate (n-C16:0)  (cytosol)
   Genes: SEEE0116_RS34225 or WP_000487682.1

195. Lysophospholipase L2 (2-acylglycerophosphoglycerol, n-C16:1), EC 3.1.1.5
   2-Acyl-sn-glycero-3-phosphoglycerol (n-C16:1) + H2O → Glycerophosphoglycerol + H+ + Hexadecenoate (n-C16:1)  (cytosol)
   Genes: SEEE0116_RS34225 or WP_000487682.1

196. Lysophospholipase L2 (2-acylglycerophosphoglycerol, n-C18:0), EC 3.1.1.5
   2-Acyl-sn-glycero-3-phosphoglycerol (n-C18:0) + H2O → Glycerophosphoglycerol + H+ + octadecanoate (n-C18:0)  (cytosol)
   Genes: SEEE0116_RS34225 or WP_000487682.1

197. Lysophospholipase L2 (2-acylglycerophosphoglycerol, n-C18:1), EC 3.1.1.5
   2-Acyl-sn-glycero-3-phosphoglycerol (n-C18:1) + H2O → Glycerophosphoglycerol + H+ + octadecenoate (n-C18:1)  (cytosol)
   Genes: SEEE0116_RS34225 or WP_000487682.1

198. Serine-phosphoethanolamine ethanolaminephosphohydrolase
   H2O + Serine phosphoethanolamine ⇌ O-phosphonatoethanaminium(1-) + H+ + L-serine  (cytosol)
   Genes: SEEE0116_RS45985

199. Phosphoethanolamine Cytidyltransferase, EC 2.7.7.14
   CTP + O-phosphonatoethanaminium(1-) + H+ → CDP-ethanolamine(1-) + Diphosphate  (cytosol)
   Genes: SEEE0116_RS34825

200. Alkyl Acylglycerol Phosphoethanolamine Transferase
   1-alkyl 2-acylglycerol + CDP-ethanolamine(1-) + H+ → 1-alkyl 2-acylglycerol 3-phosphoethanolamine + CMP + H2O  (cytosol)
   Genes: WP_000964141.1 or SEEE0116_RS29810

201. S-Adenosyl-L-Methionine:Ethanolamine-Phosphate N-Methyltransferase, EC 2.1.1.103
   S-Adenosyl-L-methionine + O-phosphonatoethanaminium(1-) ⇌ N-methylethanolaminium phosphate(1-) + S-Adenosyl-L-homocysteine + H+  (cytosol)
   Genes: WP_000138962.1

202. CTP:N-methylethanolamine-phosphate cytidylyltransferase
   N-methylethanolaminium phosphate(1-) + CTP + H+ ⇌ CDP-N-methylethanolamine + Diphosphate  (cytosol)
   Genes: SEEE0116_RS32040 or WP_000741653.1